Glycogen degradation in Ralstonia pseudosolanacearum GMI1000
Subsystem of Ralstonia solanacearum GMI1000 iRP1476 (SysBioInra/RBApy), a genome-scale metabolic model of Ralstonia pseudosolanacearum GMI1000. It holds 11 reactions and 6 genes.

- H2O + Glycogen → 1 4 alpha D Glucosyl n in the cytoplasm. glycogen debranching enzyme bglycogen glycogen (EC 3.2.1.-), encoded by RSp0238.
- 1 4 alpha D Glucosyl n + H2O → 2 Maltohexaose in the cytoplasm. alpha_amylase (EC 3.2.1.1), encoded by RSp0241.
- Maltose + Maltohexaose → Maltoheptaose + D_Glucose in the cytoplasm. Amylomaltase maltohexaose (EC 2.4.1.25), encoded by RSp0236.
- 1 4 alpha D Glucosyl n + 3 H2O → 4 Maltotriose in the cytoplasm. alpha amylase maltotriose (EC 3.2.1.1), encoded by RSp0241.
- Maltotriose + Maltose → D_Glucose + Maltotetraose in the cytoplasm. Amylomaltase maltotriose (EC 2.4.1.25), encoded by RSp0236.
- Maltotetraose + Maltose → Maltopentaose + D_Glucose in the cytoplasm. Amylomaltase maltotetraose (EC 2.4.1.25), encoded by RSp0236.
- Maltopentaose + Maltose → Maltohexaose + D_Glucose in the cytoplasm. Amylomaltase maltopentaose (EC 2.4.1.25), encoded by RSp0236.
- 5 H2O + 1 4 alpha D Glucosyl n → 6 Maltose in the cytoplasm. alpha amylase maltose (EC 3.2.1.1), encoded by RSp0241.
- H2O + Maltose → 2 D_Glucose in the cytoplasm. alpha_glucosidase (EC 3.2.1.20), encoded by RSc1081.
- 1 4 alpha D Glucosyl n + 11 H2O → 12 D_Glucose in the cytoplasm. glucan 1 4 alpha glucosidase (EC 3.2.1.3), encoded by (RSc1081) or (RSc1458).
- 11 H2O + 1 4 alpha D Glucosyl n → 12 D_Glucose in the extracellular. glucan 1 4 alpha glucosidase extracellular (EC 3.2.1.3), encoded by NoAssignment.